A KEGG organism pathway
Organism: Klebsiella variicola DX120E (Prokaryotes > Bacteria > Enterobacteria > Klebsiella)
Derived from the reference map by orthology, which does not show that the pathway is active here.

Reaction sequence 1 (genes listed for only part of it)
(1) GTP => Formamidopyrimidine nucleoside triphosphate. GTP + H2O <=> Formamidopyrimidine nucleoside triphosphate (R00428, EC 3.5.4.16). Catalysed by GTP cyclohydrolase IA: KR75_00415.
(2) Formamidopyrimidine nucleoside triphosphate => 2,5-Diaminopyrimidine nucleoside triphosphate. Formamidopyrimidine nucleoside triphosphate + H2O <=> 2,5-Diaminopyrimidine nucleoside triphosphate + Formate (R05046, EC 3.5.4.16). Catalysed by GTP cyclohydrolase IA: KR75_00415.
(3) 2,5-Diaminopyrimidine nucleoside triphosphate <=> 2,5-Diamino-6-(5'-triphosphoryl-3',4'-trihydroxy-2'-oxopentyl)-amino-4-oxopyrimidine (R05048, EC 3.5.4.16). Catalysed by GTP cyclohydrolase IA: KR75_00415.
(4) 2,5-Diamino-6-(5'-triphosphoryl-3',4'-trihydroxy-2'-oxopentyl)-amino-4-oxopyrimidine => 7,8-Dihydroneopterin 3'-triphosphate. 7,8-Dihydroneopterin 3'-triphosphate + H2O <=> 2,5-Diamino-6-(5'-triphosphoryl-3',4'-trihydroxy-2'-oxopentyl)-amino-4-oxopyrimidine (R04639, EC 3.5.4.16). Catalysed by GTP cyclohydrolase IA: KR75_00415.
(5) 7,8-Dihydroneopterin 3'-triphosphate => Dihydroneopterin phosphate. 7,8-Dihydroneopterin 3'-triphosphate + H2O <=> Dihydroneopterin phosphate + Diphosphate (R04638, EC 3.6.1.67). Catalysed by dihydroneopterin triphosphate diphosphatase: KR75_25245.
(6) Dihydroneopterin phosphate => 7,8-Dihydroneopterin. Reaction R04621. No gene is listed for this step.
  Alternative to steps 5-6: 7,8-Dihydroneopterin 3'-triphosphate => 7,8-Dihydroneopterin. 7,8-Dihydroneopterin 3'-triphosphate + 3 H2O <=> 7,8-Dihydroneopterin + 3 Orthophosphate (R04620, EC 3.1.3.1). Catalysed by alkaline phosphatase: KR75_13455.
(7) 7,8-Dihydroneopterin => 6-(Hydroxymethyl)-7,8-dihydropterin. 7,8-Dihydroneopterin <=> Glycolaldehyde + 6-(Hydroxymethyl)-7,8-dihydropterin (R03504, EC 4.1.2.25). Catalysed by 7,8-dihydroneopterin aldolase/epimerase/oxygenase: KR75_04850.
(8) 6-(Hydroxymethyl)-7,8-dihydropterin => 6-Hydroxymethyl-7,8-dihydropterin diphosphate. ATP + 6-(Hydroxymethyl)-7,8-dihydropterin <=> AMP + 6-Hydroxymethyl-7,8-dihydropterin diphosphate (R03503, EC 2.7.6.3). Catalysed by 2-amino-4-hydroxy-6-hydroxymethyldihydropteridine diphosphokinase: KR75_12500.
(9) From the product of step 7: 6-(Hydroxymethyl)-7,8-dihydropterin => Dihydropteroate. 6-(Hydroxymethyl)-7,8-dihydropterin + 4-Aminobenzoate <=> Dihydropteroate + H2O (R03066, EC 2.5.1.15). Catalysed by dihydropteroate synthase: KR75_05475.
(10) From the product of step 8: 6-Hydroxymethyl-7,8-dihydropterin diphosphate => Dihydropteroate. 6-Hydroxymethyl-7,8-dihydropterin diphosphate + 4-Aminobenzoate <=> Diphosphate + Dihydropteroate (R03067, EC 2.5.1.15). Catalysed by dihydropteroate synthase: KR75_05475.
(11) Dihydropteroate => Dihydrofolate. ATP + Dihydropteroate + L-Glutamate <=> ADP + Orthophosphate + Dihydrofolate (R02237, EC 6.3.2.12, 6.3.2.17). Catalysed by dihydrofolate synthase / folylpolyglutamate synthase: KR75_01045.
(12) Dihydrofolate <=> Tetrahydrofolate. Tetrahydrofolate + NAD+ <=> Dihydrofolate + NADH + H+ (R00936, EC 1.5.1.3). Catalysed by dihydrofolate reductase: folA (KR75_12005); dihydromonapterin reductase / dihydrofolate reductase: KR75_19990. Alternatively: Tetrahydrofolate + NADP+ <=> Dihydrofolate + NADPH + H+ (R00939, EC 1.5.1.3). Catalysed by dihydrofolate reductase: folA; dihydromonapterin reductase / dihydrofolate reductase: KR75_19990.

Reaction sequence 2
(1) GTP => Formamidopyrimidine nucleoside triphosphate. Reaction R00428 (KR75_00415), as in step 1 of reaction sequence 1.
(2) Formamidopyrimidine nucleoside triphosphate => 2,5-Diaminopyrimidine nucleoside triphosphate. Reaction R05046 (KR75_00415), as in step 2 of reaction sequence 1.
(3) 2,5-Diaminopyrimidine nucleoside triphosphate => 2,5-Diamino-6-(5'-triphosphoryl-3',4'-trihydroxy-2'-oxopentyl)-amino-4-oxopyrimidine. Reaction R05048 (KR75_00415), as in step 3 of reaction sequence 1.
(4) 2,5-Diamino-6-(5'-triphosphoryl-3',4'-trihydroxy-2'-oxopentyl)-amino-4-oxopyrimidine => 7,8-Dihydroneopterin 3'-triphosphate. Reaction R04639 (KR75_00415), as in step 4 of reaction sequence 1.
(5) 7,8-Dihydroneopterin 3'-triphosphate => 6-Carboxy-5,6,7,8-tetrahydropterin. 7,8-Dihydroneopterin 3'-triphosphate + H2O <=> 6-Carboxy-5,6,7,8-tetrahydropterin + Acetaldehyde + Triphosphate (R09959, EC 4.1.2.50). Catalysed by 6-pyruvoyltetrahydropterin/6-carboxytetrahydropterin synthase: KR75_03230.
(6) 6-Carboxy-5,6,7,8-tetrahydropterin => 7-Carboxy-7-carbaguanine. 6-Carboxy-5,6,7,8-tetrahydropterin <=> 7-Carboxy-7-carbaguanine + Ammonia (R10002, EC 4.3.99.3). Catalysed by 7-carboxy-7-deazaguanine synthase: KR75_03235.
(7) 7-Carboxy-7-carbaguanine => 7-Cyano-7-carbaguanine. 2 ATP + Ammonia + 7-Carboxy-7-carbaguanine <=> 2 AMP + 2 Diphosphate + 7-Cyano-7-carbaguanine (R09978, EC 6.3.4.20). Catalysed by 7-cyano-7-deazaguanine synthase: KR75_13855.
(8) 7-Cyano-7-carbaguanine => 7-Aminomethyl-7-carbaguanine. 7-Aminomethyl-7-carbaguanine + 2 NADP+ <=> 7-Cyano-7-carbaguanine + 2 NADPH + 2 H+ (R07605, EC 1.7.1.13). Catalysed by 7-cyano-7-deazaguanine reductase: KR75_03325.

Reaction sequence 3
(1) GTP => (8S)-3',8-Cyclo-7,8-dihydroguanosine 5'-triphosphate. GTP + S-Adenosyl-L-methionine + Reduced acceptor <=> (8S)-3',8-Cyclo-7,8-dihydroguanosine 5'-triphosphate + 5'-Deoxyadenosine + L-Methionine + Acceptor (R09394, EC 4.1.99.22). Catalysed by GTP 3',8-cyclase: moaA (KR75_15990).
(2) (8S)-3',8-Cyclo-7,8-dihydroguanosine 5'-triphosphate => Precursor Z. (8S)-3',8-Cyclo-7,8-dihydroguanosine 5'-triphosphate + H2O <=> Precursor Z + Diphosphate (R11372, EC 4.6.1.17). Catalysed by cyclic pyranopterin monophosphate synthase: KR75_16000.
(3) Precursor Z => Molybdopterin. Precursor Z + 2 Thiocarboxy-[sulfur-carrier protein] <=> Molybdopterin + 2 Sulfur-carrier protein (R09395, EC 2.8.1.12). Catalysed by molybdopterin synthase catalytic subunit: moaE (KR75_16010).
(4) Molybdopterin => Adenylated molybdopterin. ATP + Molybdopterin <=> Diphosphate + Adenylated molybdopterin (R09726, EC 2.7.7.75). Catalysed by molybdopterin adenylyltransferase: KR75_15995; molybdopterin adenylyltransferase: KR75_11850.
(5) Adenylated molybdopterin => Molybdoenzyme molybdenum cofactor. Adenylated molybdopterin + Molybdate <=> Molybdoenzyme molybdenum cofactor + AMP + H2O (R09735, EC 2.10.1.1). Catalysed by molybdopterin molybdotransferase: KR75_16260.

Further reactions
  GTP => 2,5-Diamino-6-(5-phospho-D-ribosylamino)pyrimidin-4(3H)-one. GTP + 4 H2O <=> Formate + 2,5-Diamino-6-(5-phospho-D-ribosylamino)pyrimidin-4(3H)-one + 2 Orthophosphate (R00425, EC 3.5.4.25). Catalysed by GTP cyclohydrolase II: KR75_18950.
  7,8-Dihydroneopterin 3'-triphosphate => 6-Pyruvoyltetrahydropterin. 7,8-Dihydroneopterin 3'-triphosphate <=> 6-Pyruvoyltetrahydropterin + Triphosphate (R04286, EC 4.2.3.12). Catalysed by 6-pyruvoyltetrahydropterin/6-carboxytetrahydropterin synthase: KR75_03230.
  7,8-Dihydroneopterin 3'-triphosphate <=> 7,8-Dihydromonapterin 3'-triphosphate (R11082, EC 5.1.99.7). Catalysed by D-erythro-7,8-dihydroneopterin triphosphate epimerase: folX (KR75_00985).
  7,8-Dihydroneopterin => 7,8-Dihydroxanthopterin. 7,8-Dihydroneopterin + Oxygen <=> 7,8-Dihydroxanthopterin + Formate + Glycolaldehyde (R11037, EC 1.13.11.81). Catalysed by 7,8-dihydroneopterin aldolase/epimerase/oxygenase: KR75_04850.
  7,8-Dihydroneopterin <=> 7,8-Dihydromonapterin (R11073, EC 5.1.99.8). Catalysed by 7,8-dihydroneopterin aldolase/epimerase/oxygenase: KR75_04850.
  7,8-Dihydromonapterin => 5,6,7,8-Tetrahydromonapterin. 5,6,7,8-Tetrahydromonapterin + NADP+ <=> 7,8-Dihydromonapterin + NADPH + H+ (R11019, EC 1.5.1.50). Catalysed by dihydromonapterin reductase / dihydrofolate reductase: KR75_19990.
  4-(beta-D-Ribofuranosyl)aniline 5'-phosphate + 6-Hydroxymethyl-7,8-dihydropterin diphosphate => N-[(7,8-Dihydropterin-6-yl)methyl]-4-(beta-D-ribofuranosyl)aniline 5'-phosphate. 6-Hydroxymethyl-7,8-dihydropterin diphosphate + 4-(beta-D-Ribofuranosyl)aniline 5'-phosphate <=> N-[(7,8-Dihydropterin-6-yl)methyl]-4-(beta-D-ribofuranosyl)aniline 5'-phosphate + Diphosphate (R10339, EC 2.5.1.105). Catalysed by 7,8-dihydropterin-6-yl-methyl-4-(beta-D-ribofuranosyl)aminobenzene 5'-phosphate synthase: KR75_04940.
  Dihydrofolate <=> Folate. Dihydrofolate + NAD+ <=> Folate + NADH + H+ (R02235, EC 1.5.1.3). Catalysed by dihydrofolate reductase: folA.
  Folate => Tetrahydrofolate. Tetrahydrofolate + 2 NAD+ <=> Folate + 2 NADH + 2 H+ (R00937, EC 1.5.1.3). Catalysed by dihydrofolate reductase: folA.
  Tetrahydrofolate <=> THF-L-glutamate. ATP + Tetrahydrofolate + L-Glutamate <=> ADP + Orthophosphate + THF-L-glutamate (R00942, EC 6.3.2.17). Catalysed by dihydrofolate synthase / folylpolyglutamate synthase: KR75_01045.
  Folate => Tetrahydrofolate. Tetrahydrofolate + 2 NADP+ <=> Folate + 2 NADPH + 2 H+ (R00940, EC 1.5.1.3). Catalysed by dihydrofolate reductase: folA.
  Dihydrofolate <=> Folate. Dihydrofolate + NADP+ <=> Folate + NADPH + H+ (R02236, EC 1.5.1.3). Catalysed by dihydrofolate reductase: folA.
  7,8-Dihydrobiopterin => Tetrahydrobiopterin. Tetrahydrobiopterin + NADP+ <=> 7,8-Dihydrobiopterin + NADPH + H+ (R11765, EC 1.5.1.3). Catalysed by dihydrofolate reductase: folA.
  Molybdoenzyme molybdenum cofactor => Guanylyl molybdenum cofactor. Molybdoenzyme molybdenum cofactor + GTP <=> Guanylyl molybdenum cofactor + Diphosphate (R11581, EC 2.7.7.77). Catalysed by molybdenum cofactor guanylyltransferase: mobA (KR75_08350).
  Chorismate => 4-Amino-4-deoxychorismate. Chorismate + L-Glutamine <=> 4-Amino-4-deoxychorismate + L-Glutamate (R01716, EC 2.6.1.85). Catalysed by para-aminobenzoate synthetase component II: KR75_06280; para-aminobenzoate synthetase component I: pabB (KR75_24960).
  4-Amino-4-deoxychorismate => 4-Aminobenzoate. 4-Amino-4-deoxychorismate <=> 4-Aminobenzoate + Pyruvate (R05553, EC 4.1.3.38). Catalysed by 4-amino-4-deoxychorismate lyase: KR75_17645.
  THF-polyglutamate <=> THF-polyglutamate. ATP + THF-polyglutamate(n) + L-Glutamate <=> ADP + Orthophosphate + THF-polyglutamate(n+1) (R04241, EC 6.3.2.17). Catalysed by dihydrofolate synthase / folylpolyglutamate synthase: KR75_01045.

The pathway described above: Folate biosynthesis - Klebsiella variicola DX120E
KEGG pathway kvd00790
Class: Metabolism > Metabolism of cofactors and vitamins

Modules complete in this genome
  Tetrahydrofolate biosynthesis, GTP => THF (M00126)
  Molybdenum cofactor biosynthesis, GTP => molybdenum cofactor (M00880)
  PreQ1 biosynthesis, GTP => 7-Aminomethyl-7-deazaguanine (M00988)
